# Cardiolipin Biosynthesis CL(20:2(11Z,14Z)/18:2(9Z,12Z)/18:2(9Z,12Z)/20:4(5Z,8Z,11Z,14Z)) (SMP0703444)

Organism: Rattus norvegicus
Category: Metabolite Pathway / Metabolic

## Description
Cardiolipin (CL) is an important component of the inner mitochondrial membrane where it constitutes about 20% of the total lipid composition. It is essential for the optimal function of numerous enzymes that are involved in mitochondrial energy metabolism (Wikipedia). Cardiolipin biosynthesis occurs mainly in the mitochondria, but there also exists an alternative synthesis route for CDP-diacylglycerol that takes place in the endoplasmic reticulum. This second route may supplement this pathway. All membrane-localized enzymes are coloured dark green in the image. First, dihydroxyacetone phosphate (or glycerone phosphate) from glycolysis is used by the cytosolic enzyme glycerol-3-phosphate dehydrogenase [NAD(+)] to synthesize sn-glycerol 3-phosphate. Second, the mitochondrial outer membrane enzyme glycerol-3-phosphate acyltransferase esterifies an acyl-group to the sn-1 position of sn-glycerol 3-phosphate to form 1-acyl-sn-glycerol 3-phosphate (lysophosphatidic acid or LPA). Third, the enzyme 1-acyl-sn-glycerol-3-phosphate acyltransferase converts LPA into phosphatidic acid (PA or 1,2-diacyl-sn-glycerol 3-phosphate) by esterifying an acyl-group to the sn-2 position of the glycerol backbone. PA is then transferred to the inner mitochondrial membrane to continue cardiolipin synthesis. Fourth, magnesium-dependent phosphatidate cytidylyltransferase catalyzes the conversion of PA into CDP-diacylglycerol. Fifth, CDP-diacylglycerol--glycerol-3-phosphate 3-phosphatidyltransferase synthesizes phosphatidylglycerophosphate (PGP). Sixth, phosphatidylglycerophosphatase and protein-tyrosine phosphatase dephosphorylates PGP to form phosphatidylglycerol (PG). Last, cardiolipin synthase catalyzes the synthesis of cardiolipin by transferring a phosphatidyl group from a second CDP-diacylglycerol to PG. It requires a divalent metal cation cofactor.

## References
PMID 15057822, PMID 22673903, PMID 15489334, PMID 15632090